Generated by homology with MetaCyc database (JunGeng/Microbiota-D3): mixed acid fermentation
Organism: an organism or community that the file does not name
6 reactions and 7 genes.

reaction | equation | compartment | EC | gene rule | PMID
fumarase;fumarate hydratase;fumarase C;fumarase A;fumarase B | (S)-malate <-> fumarate + H2O | system | 4.2.1.2 | WP_024853637.1 | -
citrate synthase | acetyl-CoA + oxaloacetate + H2O -> citrate + coenzyme A + H+ | system | 2.3.3.16, 2.3.3.1 | WP_004844128.1 | -
acetate kinase | acetate + ATP <-> acetyl phosphate + ADP | system | 2.7.2.1 | WP_024852439.1 | -
phosphate acetyltransferase;phosphotransacetylase | acetyl-CoA + phosphate <-> acetyl phosphate + coenzyme A | system | 2.3.1.8 | WP_009244540.1 or WP_009244996.1 | -
isocitrate dehydrogenase;NADP-dependent isocitrate dehydrogenase;NADP+-dependent isocitrate dehydrogenase | NADP+ + D-threo-isocitrate <-> 2-oxoglutarate + CO2 + NADPH | system | 1.1.1.42 | WP_024852485.1 | -
pyruvate kinase | ADP + phosphoenolpyruvate + H+ -> ATP + pyruvate | system | 2.7.1.40 | WP_024852453.1 | -